One subsystem of iY75_1357 (pascalaldo/bigg_models_data), a genome-scale metabolic model of an organism or community that the file does not name: 53 reactions and 5 genes.

1. O-acetyl-L-serine sulfhydrylase, EC 2.5.1.47
   Thiosulfate + O-Acetyl-L-serine -> S-Sulfo-L-cysteine + Acetate  (cytosol)
   Genes: Y75_p2382

2. glutathione peroxidase
   Hydrogen peroxide + 2 Reduced glutathione -> Oxidized glutathione + 2 H2O  (cytosol)
   Genes: Y75_p1685

3. agmatine/putrescine antiporter (periplasm)
   Putrescine [cytosol] + Agmatine [periplasm] <-> Putrescine [periplasm] + Agmatine [cytosol]
   Genes: Y75_p0563

4. diguanylate cyclase
   2 GTP -> cdigmp + 2 Diphosphate  (cytosol)
   Genes: Y75_p1490 or Y75_p1489

5. fe[e] Exchange
   Iron -> fe_e  (extracellular space)

Boundary reactions, extracellular space, leaves the system: 4-Hydroxyphenylacetate; 4-Aminobenzoate; cis-Aconitate; Ferrioxamine-B; tricarballylate; Trithionate; 4-Hydroxy-L-threonine; Ferrioxamine-E-fe; Ferrioxamine-E; Phosphoenolpyruvate; 2-3-dihydroxybenzoylserine trimer; Tetrathionate; Salmochelin-S4; D-Tagatose; Oxaloacetate; Salmochelin-S2-Fe-III; L-Cystine; 2-3-dihydroxybenzoylserine trimer-Fe-III; 2-Deoxy-D-ribose; Ferrioxamine-B-fe; Salmochelin-S4-Fe-III; D-Glycerate-2-phosphate; Formamide; Membrane LPS mixture; Salmochelin-SX; 2-Aminoethylphosphonate; Isocitrate; O-antigen-x20-core-oligosaccharide-lipid-A; residual-atoms-of-reaction-DMBZIDSYN; Salmochelin-S2; N-Ribosylnicotinamide; Aminoimidazole-riboside; 1-deoxy-D-xylulose; 3-Phospho-D-glycerate; Undecaprenyl diphosphate galactose-rhamnose-mannose-abequose; Ferrioxamine-G-fe; Undecaprenyl diphosphate galactose-rhamnose-mannose-abequose-acetyl; L-gulonate; Ferrioxamine-G; Diacetyl; cellobiose; (R,R)-2,3-Butanediol; Ribitol; Benzoate; 1,3-Propanediol; D-Arabitol; KO-KDO-LIPID A.

Boundary reactions, extracellular space, closed by default: Chitobiose.

Subsystem: Exchange